EMBL GEMs Beduini massiliensis GM1: Nucleotide Salvage Pathway
Organism: Beduini massiliensis GM1
73 reactions and 42 genes.
The model file names no subsystems; reactions are grouped by the subsystem or pathway that their identifiers have in BiGG, VMH, KEGG or MetaCyc, so a group may be only a fragment of its pathway.

1. Adenylate kinase (ADK1), EC 2.7.4.3
   AMP + ATP <-> 2 ADP  (cytosol)
   Genes: WP_041139857.1

2. Adentylate kinase (GTP) (ADK3), EC 2.7.4.4
   AMP + GTP <-> ADP + GDP  (cytosol)
   Genes: WP_041139857.1

3. Adenylate cyclase (ADNCYC), EC 4.6.1.1
   ATP -> CAMP + Diphosphate  (cytosol)

4. 3',5'-cyclic-nucleotide phosphodiesterase (PDE1), EC 3.1.4.53
   CAMP + H2O -> AMP + H+  (cytosol)
   Genes: WP_082029242.1

5. Adenosine kinase (ADNK1), EC 2.7.1.74
   Adenosine + ATP -> ADP + AMP + H+  (cytosol)
   Genes: WP_041139857.1

6. ATP amine hydrolysis (spontaneous) (ATPHs), EC 3.5.4.18
   ATP + H+ + H2O -> ITP + Ammonium  (cytosol)
   Genes: none (spontaneous)

7. Adentylate kinase (ITP) (ADK4)
   AMP + ITP <-> ADP + IDP  (cytosol)
   Genes: WP_041139857.1

8. Nucleoside-triphosphatase (ITP) (NTP10), EC 3.6.1.5
   H2O + ITP -> H+ + IDP + Phosphate  (cytosol)
   Genes: WP_041139141.1

9. Nucleoside triphosphate pyrophosphorylase (itp) (NTPP9), EC 3.6.1.8
   H2O + ITP -> H+ + IMP + Diphosphate  (cytosol)
   Genes: WP_041137789.1

10. Cytidine deaminase (CYTD), EC 3.5.4.5
   Cytidine + H+ + H2O -> Ammonium + Uridine  (cytosol)
   Genes: WP_041139604.1

11. Pyrimidine-nucleoside phosphorylase (uracil) (PYNP2r), EC 2.4.2.3
   Phosphate + Uridine <-> Alpha-D-Ribose 1-phosphate + Uracil  (cytosol)
   Genes: WP_041137878.1 or WP_041139315.1 or WP_052466471.1

12. Purine-nucleoside phosphorylase (Adenosine) (PUNP1), EC 2.4.2.1
   Adenosine + Phosphate <-> Adenine + Alpha-D-Ribose 1-phosphate  (cytosol)
   Genes: WP_041139627.1 or WP_041139989.1

13. Adenine deaminase (ADD), EC 3.5.4.2
   Adenine + H+ + H2O -> Hypoxanthine + Ammonium  (cytosol)
   Genes: WP_041138055.1

14. Purine-nucleoside phosphorylase (Inosine) (PUNP5), EC 2.4.2.15
   Inosine + Phosphate <-> Hypoxanthine + Alpha-D-Ribose 1-phosphate  (cytosol)
   Genes: WP_041139989.1

15. Purine-nucleoside phosphorylase (Deoxyinosine) (PUNP6), EC 2.4.2.4
   Deoxyinosine + Phosphate <-> 2-Deoxy-D-ribose 1-phosphate + Hypoxanthine  (cytosol)
   Genes: WP_041139989.1

16. Deoxyuridine phosphorylase (DURIPP), EC 2.4.2.4
   Deoxyuridine + Phosphate <-> 2-Deoxy-D-ribose 1-phosphate + Uracil  (cytosol)
   Genes: WP_041139315.1 or WP_041139627.1 or WP_041139989.1

17. Purine-nucleoside phosphorylase (Deoxyadenosine) (PUNP2), EC 2.4.2.1
   Deoxyadenosine + Phosphate <-> 2-Deoxy-D-ribose 1-phosphate + Adenine  (cytosol)
   Genes: WP_041139627.1 or WP_041139989.1

18. Purine-nucleoside phosphorylase (Deoxyguanosine) (PUNP4), EC 2.4.2.4
   Deoxyguanosine + Phosphate <-> 2-Deoxy-D-ribose 1-phosphate + Guanine  (cytosol)
   Genes: WP_041139989.1

19. Thymidine phosphorylase (TMDPP), EC 2.4.2.4
   Phosphate + Thymidine <-> 2-Deoxy-D-ribose 1-phosphate + Thymine  (cytosol)
   Genes: WP_041139315.1

20. Guanine phosphoribosyltransferase (GUAPRT), EC 2.4.2.8
   Guanine + 5-Phospho-alpha-D-ribose 1-diphosphate -> GMP + Diphosphate  (cytosol)
   Genes: WP_041138166.1

21. Guanylate kinase (GMP:ATP) (GK1), EC 2.7.4.8
   ATP + GMP <-> ADP + GDP  (cytosol)
   Genes: WP_041139134.1

22. Purine-nucleoside phosphorylase (Guanosine) (PUNP3), EC 2.4.2.15
   Guanosine + Phosphate <-> Guanine + Alpha-D-Ribose 1-phosphate  (cytosol)
   Genes: WP_041139989.1

23. Purine-nucleoside phosphorylase (Xanthosine) (PUNP7), EC 2.4.2.1
   Phosphate + Xanthosine <-> Alpha-D-Ribose 1-phosphate + Xanthine  (cytosol)
   Genes: WP_041139989.1

24. Xanthine phosphoribosyltransferase (XPPT), EC 2.4.2.8
   5-Phospho-alpha-D-ribose 1-diphosphate + Xanthine -> Diphosphate + Xanthosine 5'-phosphate  (cytosol)
   Genes: WP_041138132.1

25. Adenine phosphoribosyltransferase (ADPT), EC 2.4.2.8
   Adenine + 5-Phospho-alpha-D-ribose 1-diphosphate -> AMP + Diphosphate  (cytosol)
   Genes: WP_041138166.1

26. Uracil phosphoribosyltransferase (UPPRT), EC 2.4.2.9
   5-Phospho-alpha-D-ribose 1-diphosphate + Uracil -> Diphosphate + UMP  (cytosol)
   Genes: WP_041137987.1

27. 5'-nucleotidase (UMP) (NTD2), EC 3.1.3.5
   H2O + UMP -> Phosphate + Uridine  (cytosol)
   Genes: WP_041138133.1

28. Uridine kinase  ATPUridine (URIK1), EC 2.7.1.48
   ATP + Uridine -> ADP + H+ + UMP  (cytosol)
   Genes: WP_041138222.1

29. UMP kinase (UMPK), EC 2.7.4.4
   ATP + UMP <-> ADP + UDP  (cytosol)
   Genes: WP_041138527.1 or WP_041139088.1

30. Uridine kinase (GTP:Uridine) (URIK2), EC 2.7.1.48
   GTP + Uridine -> GDP + H+ + UMP  (cytosol)
   Genes: WP_041138222.1

31. ATP:cytidine 5'-phosphotransferase (CYTDK1), EC 2.7.1.48
   ATP + Cytidine -> ADP + CMP + H+  (cytosol)
   Genes: WP_041138222.1

32. Cytidine kinase (GTP) (CYTDK2), EC 2.7.1.48
   Cytidine + GTP -> CMP + GDP + H+  (cytosol)
   Genes: WP_041138222.1

33. Cytidylate kinase (CMP) (CYTK1), EC 2.7.4.25
   ATP + CMP <-> ADP + CDP  (cytosol)
   Genes: WP_041138527.1

34. Ribonucleoside-diphosphate reductase (CDP) (RNDR3), EC 1.17.4.1
   CDP + Reduced thioredoxin -> DCDP + H2O + Oxidized thioredoxin  (cytosol)
   Genes: WP_041138988.1 or (WP_041140308.1 and WP_082029375.1)

35. Cytidylate kinase (dCMP) (CYTK2), EC 2.7.4.25
   ATP + DCMP <-> ADP + DCDP  (cytosol)
   Genes: WP_041138527.1

36. Nucleoside-diphosphate kinase (ATP:dCDP) (NDPK7), EC 2.7.4.6
   ATP + DCDP <-> ADP + DCTP  (cytosol)

37. Nucleoside triphosphate pyrophosphorylase (dctp) (NTPP3), EC 3.6.1.65
   DCTP + H2O -> DCMP + H+ + Diphosphate  (cytosol)
   Genes: WP_041139990.1 or WP_041140292.1

38. Deoxyadenylate kinase (DADK), EC 2.7.4.3
   ATP + DAMP <-> ADP + DADP  (cytosol)
   Genes: WP_041137812.1 or WP_041139857.1

39. Deoxycytidine deaminase (DCYTD), EC 3.5.4.5
   Deoxycytidine + H+ + H2O -> Deoxyuridine + Ammonium  (cytosol)
   Genes: WP_041139604.1

40. Deoxyuridine kinase (ATP:Deoxyuridine) (DURIK1), EC 2.7.1.21
   ATP + Deoxyuridine -> ADP + DUMP + H+  (cytosol)
   Genes: WP_041137999.1

41. 5'-nucleotidase (dUMP) (NTD1), EC 3.1.3.89
   DUMP + H2O -> Deoxyuridine + Phosphate  (cytosol)
   Genes: WP_041138133.1

42. Uridylate kinase (dUMP) (URIDK2r), EC 2.7.4.9
   ATP + DUMP <-> ADP + DUDP  (cytosol)
   Genes: WP_041138527.1 or WP_041139088.1 or WP_041140285.1

43. Deoxyguanylate kinase (dGMP:ATP) (DGK1), EC 2.7.4.8
   ATP + DGMP <-> ADP + DGDP  (cytosol)
   Genes: WP_041139134.1

44. Nucleoside-diphosphate kinase (ATP:dGDP) (NDPK5), EC 2.7.4.6
   ATP + DGDP <-> ADP + DGTP  (cytosol)

45. Nucleoside triphosphate tripolyhydrolase (NTPTP1), EC 3.1.5.1
   DGTP + H2O -> Deoxyguanosine + Inorganic triphosphate  (cytosol)
   Genes: WP_041138053.1 or WP_041138205.1

46. Diguanylate cyclase (DGUNC)
   2 GTP -> 2 Diphosphate + Cyclic diguanosine monophosphate  (cytosol)
   Genes: WP_041138309.1 or WP_041138571.1 or WP_041138939.1 or WP_041139225.1 or WP_041139498.1 or WP_041139655.1 or WP_041139732.1 or WP_041139936.1 or WP_041139947.1

47. GTP amine hydrolysis (spontaneous) (GTPHs)
   GTP + H+ + H2O -> Ammonium + XTP  (cytosol)
   Genes: none (spontaneous)

48. Nucleoside triphosphate pyrophosphorylase (xtp) (NTPP11), EC 3.6.1.66
   H2O + XTP -> H+ + Diphosphate + Xanthosine 5'-phosphate  (cytosol)
   Genes: WP_041137789.1

49. Insosine kinase (INSK), EC 2.7.1.73
   ATP + Inosine -> ADP + H+ + IMP  (cytosol)

50. Linear diguanylate phosphodiesterase (LDGUNPD)
   H2O + 5-Phosphoguanylyl(3->5)guanosine -> 2 GMP + H+  (cytosol)

51. Nucleoside-diphosphate kinase (ATP:UDP) (NDPK2), EC 2.7.4.6
   ATP + UDP <-> ADP + UTP  (cytosol)

52. Ribonucleoside triphosphate reductase  UTP (RNTR4), EC 1.17.4.2
   Reduced thioredoxin + UTP -> DUTP + H2O + Oxidized thioredoxin  (cytosol)
   Genes: WP_041137882.1 or WP_041138988.1 or WP_041139934.1

53. DUTP diphosphatase (DUTPDP), EC 3.6.1.23
   DUTP + H2O -> DUMP + H+ + Diphosphate  (cytosol)
   Genes: WP_041138323.1

54. Nicotinate-nucleotide adenylyltransferase (NNATr), EC 2.7.7.18
   ATP + H+ + Nicotinate D-ribonucleotide <-> Deamino-NAD+ + Diphosphate  (cytosol)
   Genes: WP_041139269.1

55. 5'-nucleotidase (dGMP) (NTD8), EC 3.1.3.89
   DGMP + H2O -> Deoxyguanosine + Phosphate  (cytosol)

56. Nucleoside-triphosphatase (GTP) (NTP3), EC 3.6.5.6
   GTP + H2O -> GDP + H+ + Phosphate  (cytosol)
   Genes: WP_041139141.1

57. Nucleoside-triphosphatase (CTP) (NTP5), EC 3.6.1.5
   CTP + H2O -> CDP + H+ + Phosphate  (cytosol)
   Genes: WP_041139141.1

58. Nucleoside triphosphate pyrophosphorylase (ctp) (NTPP4), EC 3.6.1.8
   CTP + H2O -> CMP + H+ + Diphosphate  (cytosol)
   Genes: WP_041139990.1 or WP_041140292.1

59. Nucleoside triphosphate tripolyhydrolase (NTPTP2)
   GTP + H2O -> Guanosine + Inorganic triphosphate  (cytosol)
   Genes: WP_041138053.1

60. Ribonucleoside-diphosphate reductase (ADP) (RNDR1), EC 1.17.4.1
   ADP + Reduced thioredoxin -> DADP + H2O + Oxidized thioredoxin  (cytosol)
   Genes: WP_041138988.1 or (WP_041140308.1 and WP_082029375.1)

61. Ribonucleoside-diphosphate reductase (GDP) (RNDR2), EC 1.17.4.1
   GDP + Reduced thioredoxin -> DGDP + H2O + Oxidized thioredoxin  (cytosol)
   Genes: WP_041138988.1 or (WP_041140308.1 and WP_082029375.1)

62. Ribonucleoside-diphosphate reductase (UDP) (RNDR4), EC 1.17.4.1
   Reduced thioredoxin + UDP -> DUDP + H2O + Oxidized thioredoxin  (cytosol)
   Genes: WP_041138988.1 or (WP_041140308.1 and WP_082029375.1)

63. Ribonucleoside triphosphate reductase  ATP (RNTR1), EC 1.17.4.2
   ATP + Reduced thioredoxin -> DATP + H2O + Oxidized thioredoxin  (cytosol)
   Genes: WP_041137882.1 or WP_041138988.1 or WP_041139934.1

64. DATP amine hydrolysis (spontaneous) (DATPHs)
   DATP + H+ + H2O -> DITP + Ammonium  (cytosol)
   Genes: none (spontaneous)

65. Nucleoside triphosphate pyrophosphorylase (ditp) (NTPP10), EC 3.6.1.66
   DITP + H2O -> DIMP + H+ + Diphosphate  (cytosol)
   Genes: WP_041137789.1

66. 5'-nucleotidase (dIMP) (NTD12)
   DIMP + H2O -> Deoxyinosine + Phosphate  (cytosol)

67. Ribonucleoside triphosphate reductase  GTP (RNTR2), EC 1.17.4.2
   GTP + Reduced thioredoxin -> DGTP + H2O + Oxidized thioredoxin  (cytosol)
   Genes: WP_041137882.1 or WP_041138988.1 or WP_041139934.1

68. Ribonucleoside triphosphate reductase  CTP (RNTR3), EC 1.17.4.2
   CTP + Reduced thioredoxin -> DCTP + H2O + Oxidized thioredoxin  (cytosol)
   Genes: WP_041137882.1 or WP_041138988.1 or WP_041139934.1

69. Xanthosine hydrolase (XTSNH), EC 3.2.2.1
   H2O + Xanthosine -> D-Ribose + Xanthine  (cytosol)

70. DTMP kinase (DTMPK), EC 2.7.4.9
   ATP + DTMP <-> ADP + DTDP  (cytosol)
   Genes: WP_041140285.1

71. Nucleoside-diphosphate kinase (ATP:dTDP) (NDPK4), EC 2.7.4.6
   ATP + DTDP <-> ADP + DTTP  (cytosol)

72. 5'-nucleotidase (dTMP) (NTD5), EC 3.1.3.89
   DTMP + H2O -> Phosphate + Thymidine  (cytosol)
   Genes: WP_041138133.1

73. Thymidine kinase (ATP:thymidine) (TMDK1), EC 2.7.1.21
   ATP + Thymidine -> ADP + DTMP + H+  (cytosol)
   Genes: WP_041137999.1

Genes: WP_041138055.1, WP_041139857.1, WP_041138166.1, WP_041139604.1, WP_041138222.1, WP_041138527.1, WP_041137812.1, WP_041139134.1, WP_041138309.1, WP_041138571.1, WP_041138939.1, WP_041139225.1, WP_041139498.1, WP_041139655.1, WP_041139732.1, WP_041139936.1, WP_041139947.1, WP_041140285.1, WP_041137999.1, WP_041139315.1, WP_041139627.1, WP_041139989.1, WP_041138323.1, WP_041139269.1, WP_041138133.1, WP_041139141.1, WP_041137789.1, WP_041139990.1, WP_041140292.1, WP_041138053.1, WP_041138205.1, WP_082029242.1, WP_041137878.1, WP_052466471.1, WP_041138988.1, WP_041140308.1, WP_082029375.1, WP_041137882.1, WP_041139934.1, WP_041139088.1, WP_041137987.1, WP_041138132.1